Lactobacillus casei M36 (Tjmoutinho/Lactobacillus): D-Glutamine and D-glutamate metabolism
Organism: Lacticaseibacillus casei M36
3 reactions and 3 genes.
The model file names no subsystems; reactions are grouped by the subsystem or pathway that their identifiers have in BiGG, VMH, KEGG or MetaCyc, so a group may be only a fragment of its pathway.

reaction | equation | compartment | EC | gene rule | PMID
rxn00193_c: glutamate racemase | L-Glutamate <-> D-Glutamate | cytosol | 5.1.1.3 | 1051657_._3_._peg_._936 or 1051657_._3_._peg_._109 | -
rxn02008_c: UDP-N-acetylmuramoyl-L-alanine:D-glutamate ligase(ADP-forming) | ATP + D-Glutamate + UDP-N-acetylmuramoyl-L-alanine -> ADP + Phosphate + H+ + UDP-N-acetylmuramoyl-L-alanyl-D-glutamate | cytosol | 6.3.2.9 | 1051657_._3_._peg_._1553 | -
rxn02286_c: UDP-N-acetylmuramate:L-alanine ligase (ADP-forming) | ATP + L-Alanine + UDP-MurNAc -> ADP + Phosphate + H+ + UDP-N-acetylmuramoyl-L-alanine | cytosol | 6.3.2.8 | - | -

Genes: 1051657_._3_._peg_._1553, 1051657_._3_._peg_._936, 1051657_._3_._peg_._109